Terpenoid backbone biosynthesis in Salmonella enterica subsp enterica serovar Enteritidis str 648901 1 17
Subsystem of AGORA2 Salmonella enterica subsp enterica serovar Enteritidis str 648901 1 17, a genome-scale metabolic model of Salmonella enterica subsp enterica serovar Enteritidis str 648901 1 17, version 2.01. It holds 19 reactions and 18 genes.

reaction | equation | compartment | EC | gene rule | PMID
DXPS: 1-deoxy-D-xylulose 5-phosphate synthase | Glyceraldehyde 3-phosphate + H+ + Pyruvate -> CO2 + 1-deoxy-D-xylulose 5-phosphate | cytosol | 4.1.3.37 | 984223.3.1105.peg | -
DXPRIr: 1-deoxy-D-xylulose reductoisomerase, reversible | 1-deoxy-D-xylulose 5-phosphate + H+ + NADPH <-> 2-C-methyl-D-erythritol 4-phosphate + NADP+ | cytosol | 1.1.1.267 | SEEE1616_RS35245 or WP_000811903.1 | -
MEPCT: 2-C-methyl-D-erythritol 4-phosphate cytidylyltransferase | 2-C-methyl-D-erythritol 4-phosphate + CTP + H+ -> 4-(cytidine 5-diphospho)-2-C-methyl-D-erythritol + Diphosphate | cytosol | 2.7.7.60 | WP_000741653.1 or SEEE1616_RS37310 | -
CDPMEK: 4-(cytidine 5-diphospho)-2-C-methyl-D-erythritol kinase | 4-(cytidine 5-diphospho)-2-C-methyl-D-erythritol + ATP -> 2-phospho-4-(cytidine 5-diphospho)-2-C-methyl-D-erythritol + ADP + H+ | cytosol | 2.7.1.148 | SEEE1616_RS38795 | -
MECDPS: 2-C-methyl-D-erythritol 2,4-cyclodiphosphate synthase | 2-phospho-4-(cytidine 5-diphospho)-2-C-methyl-D-erythritol -> 2-C-methyl-D-erythritol 2,4-cyclodiphosphate + CMP | cytosol | 4.6.1.12 | SEEE1616_RS37315 or WP_001219253.1 | -
MECDPDH2: 2C-methyl-D-erythritol 2,4 cyclodiphosphate dehydratase | 2-C-methyl-D-erythritol 2,4-cyclodiphosphate + NADH -> 1-hydroxy-2-methyl-2-(E)-butenyl 4-diphosphate + H2O + NAD+ | cytosol | 1.17.7.1 | SEEE1616_RS27755 | -
DMPPS: 1-hydroxy-2-methyl-2-(E)-butenyl 4-diphosphate reductase (dmpp) | 1-hydroxy-2-methyl-2-(E)-butenyl 4-diphosphate + H+ + NADH -> Dimethylallyl diphosphate + H2O + NAD+ | cytosol | 1.17.1.2 | WP_001166428.1 or SEEE1616_RS40910 | -
DMADPMAT: Dimethylallyl-diphosphate:aspulvinone-E dimethylallyltransferase | Aspulvinone E + 2 Dimethylallyl diphosphate <-> Aspulvinone H + 2 Diphosphate | cytosol | - | SEEE1616_RS46215 | -
DMPPS2r: 4-hydroxy-3-methylbut-2-enyl diphosphate reductase (NADP), reversible | 1-hydroxy-2-methyl-2-(E)-butenyl 4-diphosphate + H+ + NADPH <-> Dimethylallyl diphosphate + H2O + NADP+ | cytosol | 1.17.1.2 | WP_001166428.1 or SEEE1616_RS40910 | -
LCNGDMAT: dimethylallyl-diphosphate:leachianone-G 2-dimethylallyltransferase | Dimethylallyl diphosphate + Leachianone G <-> Diphosphate + Sophoraflavanone G | cytosol | - | SEEE1616_RS45615 | -
NGNDMAT: dimethylallyl-diphosphate:naringenin 8-dimethylallyltransferase | Dimethylallyl diphosphate + Naringenin <-> Flavaprenin + Diphosphate | cytosol | - | WP_000139637.1 or SEEE1616_RS27180 | -
IPDPS: 1-hydroxy-2-methyl-2-(E)-butenyl 4-diphosphate reductase (ipdp) | 1-hydroxy-2-methyl-2-(E)-butenyl 4-diphosphate + H+ + NADH -> H2O + Isopentenyl diphosphate + NAD+ | cytosol | 1.17.1.2 | WP_001166428.1 or SEEE1616_RS40910 | -
GGTT: geranylgeranyltranstransferase | 2-trans,6-trans,10-trans-geranylgeranyl diphosphate(3-) + Isopentenyl diphosphate -> all-trans-Pentaprenyl diphosphate + Diphosphate | cytosol | 2.5.1.81 | SEEE1616_RS41890 or WP_001047354.1 | -
PPTT: trans-pentaprenyltranstransferase | Isopentenyl diphosphate + all-trans-Pentaprenyl diphosphate -> all-trans-Hexaprenyl diphosphate + Diphosphate | cytosol | 2.5.1.90 | WP_001047354.1 or SEEE1616_RS41890 | -
HEXTT: trans-hexaprenyltranstransferase | all-trans-Hexaprenyl diphosphate + Isopentenyl diphosphate -> all-trans-Heptaprenyl diphosphate + Diphosphate | cytosol | 2.5.1.30 | SEEE1616_RS41890 or WP_001047354.1 | -
HETT: all-trans-Heptaprenyltransferase | all-trans-Heptaprenyl diphosphate + Isopentenyl diphosphate -> all-trans-Octaprenyl diphosphate + Diphosphate | cytosol | 2.5.1.90 | WP_001047354.1 or SEEE1616_RS41890 | -
IPDPS2: isopentenyl-diphosphateNAD(P)+ oxidoreductase | 1-hydroxy-2-methyl-2-(E)-butenyl 4-diphosphate + H+ + NADPH -> H2O + Isopentenyl diphosphate + NADP+ | cytosol | 1.17.1.2 | SEEE1616_RS40910 or WP_001166428.1 | -
PCYSOR: S-prenyl-L-cysteine:oxygen oxidoreductase | H2O + O2 + Prenyl-L-cysteine -> L-cysteine + Hydrogen peroxide + Prenal | cytosol | - | WP_000051467.1 | -
SDPNPT: solanesyl-diphosphate:4-hydroxybenzoate nonaprenyltransferase | 4-hydroxybenzoate + all-trans-Nonaprenyl diphosphate; solanesyl diphosphate <-> Nonaprenyl-4-hydroxybenzoate + Diphosphate | cytosol | - | SEEE1616_RS46215 | -

Genes: SEEE1616_RS38795, SEEE1616_RS46215, WP_001166428.1, SEEE1616_RS40910, SEEE1616_RS35245, WP_000811903.1, 984223.3.1105.peg, SEEE1616_RS41890, WP_001047354.1, SEEE1616_RS45615, SEEE1616_RS27755, SEEE1616_RS37315, WP_001219253.1, WP_000741653.1, SEEE1616_RS37310, WP_000139637.1, SEEE1616_RS27180, WP_000051467.1